Vitamin B2 metabolism in Clostridiaceae nov ERR2221331
Subsystem of AGORA2 Clostridiaceae nov ERR2221331, a genome-scale metabolic model of Clostridiaceae nov ERR2221331, version 2.01. It holds 4 reactions and 8 genes.

reaction | equation | compartment | EC | gene rule | PMID
GTPDPK: GTP diphosphokinase | ATP + GTP => AMP + Guanosine 3-diphosphate 5-triphosphate + proton | cytosol | 2.7.6.5 | ERR2221331.contigs.RAST.CDS.2348 or (ERR2221331.contigs.RAST.CDS.2899 or ERR2221331.contigs.RAST.CDS.2412 or ERR2221331.contigs.RAST.CDS.2566) | -
NTD5_a: 5-Nucleotidase (dTMP) | Water + NMN => hydrogenphosphate + N-Ribosylnicotinamide | cytosol | 3.1.3.35, 3.1.3.5, 3.1.3.89 | ERR2221331.contigs.RAST.CDS.4424 or ERR2221331.contigs.RAST.CDS.1873 or ERR2221331.contigs.RAST.CDS.3442 | -
RBFK: Riboflavin Kinase | ATP + Riboflavin => ADP + FMN + proton | cytosol | 2.7.1.26 | ERR2221331.contigs.RAST.CDS.980 and ERR2221331.contigs.RAST.CDS.980 | -
FMNAT: FMN Adenylyltransferase | ATP + FMN + proton => Flavin adenine dinucleotide oxidized + Diphosphate | cytosol | 2.7.7.2 | ERR2221331.contigs.RAST.CDS.980 and ERR2221331.contigs.RAST.CDS.980 | -